Cardiolipin Biosynthesis CL(i-12:0/18:2(9Z,11Z)/18:2(9Z,11Z)/i-21:0) (SMP0049138, PW050046)

Organism: Homo sapiens
Category: Disease

Description:
Cardiolipin (CL) is an important component of the inner mitochondrial membrane where it constitutes about 20% of the total lipid composition. It is essential for the optimal function of numerous enzymes that are involved in mitochondrial energy metabolism. (Wikipedia) Cardiolipin biosynthesis occurs mainly in the mitochondria, but there also exists an alternative synthesis route for CDP-diacylglycerol that takes place in the endoplasmic reticulum. This second route may supplement this pathway. All membrane-localized enzymes are coloured dark green in the image. First, dihydroxyacetone phosphate (or glycerone phosphate) from glycolysis is used by the cytosolic enzyme glycerol-3-phosphate dehydrogenase [NAD(+)] to synthesize sn-glycerol 3-phosphate. Second, the mitochondrial outer membrane enzyme glycerol-3-phosphate acyltransferase esterifies an acyl-group to the sn-1 position of sn-glycerol 3-phosphate to form 1-acyl-sn-glycerol 3-phosphate (lysophosphatidic acid or LPA). Third, the enzyme 1-acyl-sn-glycerol-3-phosphate acyltransferase converts LPA into phosphatidic acid (PA or 1,2-diacyl-sn-glycerol 3-phosphate) by esterifying an acyl-group to the sn-2 position of the glycerol backbone. PA is then transferred to the inner mitochondrial membrane to continue cardiolipin synthesis. Fourth, magnesium-dependent phosphatidate cytidylyltransferase catalyzes the conversion of PA into CDP-diacylglycerol. Fifth, CDP-diacylglycerol--glycerol-3-phosphate 3-phosphatidyltransferase synthesizes phosphatidylglycerophosphate (PGP). Sixth, phosphatidylglycerophosphatase and protein-tyrosine phosphatase dephosphorylates PGP to form phosphatidylglycerol (PG). Last, cardiolipin synthase catalyzes the synthesis of cardiolipin by transferring a phosphatidyl group from a second CDP-diacylglycerol to PG. It requires a divalent metal cation cofactor. Newly synthesized cardiolipins undergo remodeling, a process carried out by the enzyme tafazzin. A mutated tafazzin gene disrupts this post-synthetic remodeling and causes Barth syndrome (BTHS), an X-linked human disease (PMID: 16973164). BTHS patients seem to lack acyl specificity and consequently, many potential cardiolipin species can exist (PMID: 16226238).

Proteins:
Phosphatidate cytidylyltransferase 2 (CDS2, O95674); Cardiolipin synthase (CRLS1, Q9UJA2); CDP-diacylglycerol--glycerol-3-phosphate 3-phosphatidyltransferase, mitochondrial (PGS1, Q32NB8); Glycerol-3-phosphate acyltransferase 1, mitochondrial (GPAM, Q9HCL2); Glycerol-3-phosphate dehydrogenase [NAD(+)], cytoplasmic (GPD1, P21695); Phosphatidylglycerophosphatase and protein-tyrosine phosphatase 1 (PTPMT1, Q8WUK0); 1-acyl-sn-glycerol-3-phosphate acyltransferase epsilon (AGPAT5, Q9NUQ2)

Metabolites:
(9Z,11Z)-Octadecadienoyl-CoA; CDP-DG(18:2(9Z,11Z)/i-21:0); CDP-DG(i-12:0/18:2(9Z,11Z)); CL(i-12:0/18:2(9Z,11Z)/18:2(9Z,11Z)/i-21:0); Coenzyme A; Cytidine monophosphate; Cytidine triphosphate; Dihydroxyacetone phosphate; Glycerol 3-phosphate; Hydrogen Ion; Isododecanoyl-CoA; LPA(i-12:0/0:0); NAD; NADH; PA(i-12:0/18:2(9Z,11Z)); PG(i-12:0/18:2(9Z,11Z)); PGP(i-12:0/18:2(9Z,11Z)); Phosphate; Pyrophosphate; Water

Reactions:
1. NADH + Dihydroxyacetone phosphate + Hydrogen Ion => NAD + Glycerol 3-phosphate; enzyme: Glycerol-3-phosphate dehydrogenase [NAD(+)], cytoplasmic (GPD1)
2. Isododecanoyl-CoA + Glycerol 3-phosphate => Coenzyme A + LPA(i-12:0/0:0); enzyme: Glycerol-3-phosphate acyltransferase 1, mitochondrial (GPAM)
3. LPA(i-12:0/0:0) + (9Z,11Z)-Octadecadienoyl-CoA => Coenzyme A + PA(i-12:0/18:2(9Z,11Z)); enzyme: 1-acyl-sn-glycerol-3-phosphate acyltransferase epsilon (AGPAT5)
4. Cytidine triphosphate + PA(i-12:0/18:2(9Z,11Z)) => CDP-DG(i-12:0/18:2(9Z,11Z)) + Pyrophosphate; enzyme: Phosphatidate cytidylyltransferase 2 (CDS2); EC 2.7.7.41
5. CDP-DG(i-12:0/18:2(9Z,11Z)) + Glycerol 3-phosphate => Cytidine monophosphate + PGP(i-12:0/18:2(9Z,11Z)); enzyme: CDP-diacylglycerol--glycerol-3-phosphate 3-phosphatidyltransferase, mitochondrial (PGS1); EC 2.7.8.5
6. PGP(i-12:0/18:2(9Z,11Z)) + Water => PG(i-12:0/18:2(9Z,11Z)) + Phosphate; enzyme: Phosphatidylglycerophosphatase and protein-tyrosine phosphatase 1 (PTPMT1)
7. PG(i-12:0/18:2(9Z,11Z)) + CDP-DG(18:2(9Z,11Z)/i-21:0) => Cytidine monophosphate + CL(i-12:0/18:2(9Z,11Z)/18:2(9Z,11Z)/i-21:0); enzyme: Cardiolipin synthase (CRLS1)

Linked pathways:
Glycolysis via Dihydroxyacetone phosphate

References:
PMID 16678169, PMID 21173190, PMID 22409430, PMID 18238778, PMID 16460752, PMID 24549054, PMID 7772607, PMID 14702039, PMID 17974005